Roseibacterium-elongatum (paromita98/RECONSTRUCTION-OF-GENOME-SCALE-METABOLIC-MODEL): L-tryptophan biosynthesis
Organism: Roseicyclus elongatus
7 reactions and 5 genes.

1. chorismate pyruvate-lyase (amino-accepting; anthranilate-forming) (rxn00726_c0), EC 4.1.3.27
   NH3 + Chorismate → H2O + H+ + Pyruvate + Anthranilate  (cytosol)
   Genes: NZ_CP004372_1_3006105_3007493

2. N-(5-Phospho-D-ribosyl)anthranilate:pyrophosphate phosphoribosyl-transferase (rxn00791_c0), EC 2.4.2.18
   PRPP + Anthranilate → PPi + H+ + N-5-phosphoribosyl-anthranilate  (cytosol)
   Genes: NZ_CP004372_1_3009634_3011187

3. N-(5-Phospho-beta-D-ribosyl)anthranilate ketol-isomerase (rxn02508_c0), EC 5.3.1.24
   N-5-phosphoribosyl-anthranilate ⇌ 1-(2-carboxyphenylamino)-1-deoxyribulose 5-phosphate  (cytosol)

4. 1-(2-Carboxyphenylamino)-1-deoxy-D-ribulose-5-phosphate carboxy-lyase(cyclizing) (rxn02507_c0), EC 4.1.1.48
   H+ + 1-(2-carboxyphenylamino)-1-deoxyribulose 5-phosphate → H2O + CO2 + Indoleglycerol phosphate  (cytosol)
   Genes: NZ_CP004372_1_3011266_3012048

5. (1S,2R)-1-C-(indol-3-yl)glycerol 3-phosphate D-glyceraldehyde-3-phosphate-lyase (rxn01682_c0), EC 4.2.1.20
   Indoleglycerol phosphate ⇌ indol + Glyceraldehyde3-phosphate  (cytosol)
   Genes: NZ_CP004372_1_422751_423509 and NZ_CP004372_1_432356_431139

6. L-serine hydro-lyase (adding indole; L-tryptophan-forming) (rxn00474_c0), EC 4.2.1.20
   L-Serine + indol → H2O + L-Tryptophan  (cytosol)
   Genes: NZ_CP004372_1_422751_423509 and NZ_CP004372_1_432356_431139

7. Chorismate pyruvate-lyase (amino-accepting) (rxn00727_c0), EC 4.1.3.27
   L-Glutamine + Chorismate → H+ + Pyruvate + L-Glutamate + Anthranilate  (cytosol)
   Genes: NZ_CP004372_1_3006105_3007493